One subsystem of SRR9219983.asm1 (Gibbons-Lab/2021_microbiome_course_data), a genome-scale metabolic model of an organism or community that the file does not name: 48 reactions and 1 gene.
The model file names no subsystems; reactions are grouped by the subsystem or pathway that their identifiers have in BiGG, VMH, KEGG or MetaCyc, so a group may be only a fragment of its pathway.

reaction | equation | compartment | EC | gene rule | PMID
2 5 diketo D gluconate transport via diffusion  extracellular to periplasm | 2,5-diketo-D-gluconate [extracellular space] <=> 2,5-diketo-D-gluconate [periplasm] | several | - | - | -
Ketogluconate transport via diffusion  extracellular to periplasm | 2-Dehydro-D-gluconate [extracellular space] <=> 2-Dehydro-D-gluconate [periplasm] | several | - | - | -
3-methylbutanoic acid transport via diffusion (extracellular to periplasm) | 3-Methylbutanoic acid [extracellular space] <=> 3-Methylbutanoic acid [periplasm] | several | - | - | -
4 Oxopentanoate transport via diffusion | 4 Oxopentanoate [extracellular space] <=> 4 Oxopentanoate [periplasm] | several | - | - | -
Adenosine transport via diffusion (extracellular to periplasm) | Adenosine [extracellular space] <=> Adenosine [periplasm] | several | - | - | -
L Alaninylhistidine transport via diffusion  extracellular to periplasm | L alaninylhistidine [extracellular space] <=> L alaninylhistidine [periplasm] | several | - | - | -
L Alaninylleucine transport via diffusion  extracellular to periplasm | L alaninylleucine [extracellular space] <=> L alaninylleucine [periplasm] | several | - | - | -
L Alaninylthreonine transport via diffusion  extracellular to periplasm | L alaninylthreonine [extracellular space] <=> L alaninylthreonine [periplasm] | several | - | - | -
L Alaninyltryptophan transport via diffusion  extracellular to periplasm | L alaninyltryptophan [extracellular space] <=> L alaninyltryptophan [periplasm] | several | - | - | -
Ampicilin transport  extracellular | Ampicillin [extracellular space] <=> Ampicillin [periplasm] | several | - | - | -
Beta Alaninamide transport via diffusion  extracellular to periplasm | Beta Alaninamide [extracellular space] <=> Beta Alaninamide [periplasm] | several | - | - | -
Benzyl alcohol transport via diffusion (extraorganism to periplasm) | Benzyl alcohol [periplasm] <=> Benzyl alcohol [extracellular space] | several | - | - | -
Benzoate transport via diffusion (extracellular to periplasm) | Benzoate [extracellular space] <=> Benzoate [periplasm] | several | - | - | -
L Carnosine transport via diffusion  extracellular to periplasm | L-Carnosine [extracellular space] <=> L-Carnosine [periplasm] | several | - | - | -
Chloramphenicol transport via TolC system | Chloramphenicol [periplasm] + H+ [periplasm] => Chloramphenicol [extracellular space] + H+ [cytosol] | several | - | k141_87_3 | -
Co transport via diffusion (extracellular to periplasm) | Carbon monoxide [extracellular space] <=> Carbon monoxide [periplasm] | several | - | none (spontaneous) | -
FAD transport, outer membrane | FAD [periplasm] <=> FAD [extracellular space] | several | - | - | -
Ferric-dicitrate transport via ton system (extracellular) | Fe(III)dicitrate [extracellular space] + H+ [periplasm] => Fe(III)dicitrate [periplasm] + H+ [cytosol] | several | - | - | -
Fe-enterobactin transport via ton system (extracellular) | Fe-enterobactin [extracellular space] + H+ [periplasm] => Fe-enterobactin [periplasm] + H+ [cytosol] | several | - | - | -
FMN transport, outer membrane | FMN C17H19N4O9P [periplasm] <=> FMN C17H19N4O9P [extracellular space] | several | - | - | -
L Glycinylglutamine transport via diffusion  extracellular to periplasm | L glycinylglutamine [extracellular space] <=> L glycinylglutamine [periplasm] | several | - | - | -
L Histidinylglycine transport via diffusion  extracellular to periplasm | L glycinylglutamate [extracellular space] <=> L glycinylglutamate [periplasm] | several | - | - | -
L Glycinylglycine transport via diffusion  extracellular to periplasm | Glycylglycine [extracellular space] <=> Glycylglycine [periplasm] | several | - | - | -
L Glycinylmethionine transport via diffusion  extracellular to periplasm | L Glycinylmethionine [extracellular space] <=> L Glycinylmethionine [periplasm] | several | - | - | -
L GlyPhe transport via diffusion  extracellular to periplasm | Glycylphenylalanine [extracellular space] <=> Glycylphenylalanine [periplasm] | several | - | - | -
L Glycinylserine transport via diffusion  extracellular to periplasm | L glycinylserine [extracellular space] <=> L glycinylserine [periplasm] | several | - | - | -
Bicarbonate transport via diffusion (extracellular to periplasm) | Bicarbonate [extracellular space] <=> Bicarbonate [periplasm] | several | - | - | -
L Histidinylglycine transport via diffusion  extracellular to periplasm | L histidinylglycine [extracellular space] <=> L histidinylglycine [periplasm] | several | - | - | -
L Histidinylhistidine transport via diffusion  extracellular to periplasm | L histidinylhistidine [extracellular space] <=> L histidinylhistidine [periplasm] | several | - | - | -
Indole 3 acetate transport  exterior | Indole 3 acetate [periplasm] <=> Indole 3 acetate [extracellular space] | several | - | - | -
Leucylleucine transport via diffusion  extracellular to periplasm | Leucylleucine [extracellular space] <=> Leucylleucine [periplasm] | several | - | - | -
Maltohexaose transport via diffusion (extracellular to periplasm) irreversible | Maltohexaose [extracellular space] => Maltohexaose [periplasm] | several | - | - | -
MaltoseMaltotriose transport via diffusion (extracellular to periplasm) irreversible | Maltose [extracellular space] => Maltose [periplasm] | several | - | - | -
1-O-methyl-Beta-D-glucuronate via diffusion (extracellular) | 1-O-methyl-Beta-D-glucuronate [extracellular space] <=> 1-O-methyl-Beta-D-glucuronate [periplasm] | several | - | - | -
M xylene  outer membrane porin transport | M-Xylene [extracellular space] <=> M-Xylene [periplasm] | several | - | - | -
Nitrogen exchange, diffusion (extra-organism to periplasm) | Nitrogen [extracellular space] <=> Nitrogen [periplasm] | several | - | - | -
Pentasulfonate transport via diffusion  extracellular to periplasm | Pentanesulfonate [extracellular space] <=> Pentanesulfonate [periplasm] | several | - | - | -
Propanol transport via diffusion (extracellular to periplasm) | 1-Propanol [extracellular space] <=> 1-Propanol [periplasm] | several | - | - | -
P xylene  outer membrane porin transport | P-methyltoluene [extracellular space] <=> P-methyltoluene [periplasm] | several | - | - | -
R 3 Hydroxy acid transport diffusion C101  extracellular to periplasm | 3 Hydroxy 4Z decenic acid [periplasm] <=> 3 Hydroxy 4Z decenic acid [extracellular space] | several | - | - | -
R 3 Hydroxy acid transport diffusion C40  extracellular to periplasm | (R)-3-Hydroxybutanoate [periplasm] <=> (R)-3-Hydroxybutanoate [extracellular space] | several | - | - | -
Salmochelin S4 Fe III transport via ton system extracellular | H+ [periplasm] + Salmochelin-S4-Fe-III [extracellular space] => H+ [cytosol] + Salmochelin-S4-Fe-III [periplasm] | several | - | - | -
Trinitrotoluene transport via diffusion  extracellular to periplasm  irreversible | 2 4 6 Trinitrotoluene [extracellular space] => 2 4 6 Trinitrotoluene [periplasm] | several | - | - | -
Toluene  outer membrane porin transport | Toluene [extracellular space] <=> Toluene [periplasm] | several | - | - | -
Tetracycline transport via TolC system | H+ [periplasm] + Tetracycline [periplasm] => H+ [cytosol] + Tetracycline [extracellular space] | several | - | k141_87_3 | -
Uridine transport via diffusion (extracellular to periplasm) | Uridine [extracellular space] <=> Uridine [periplasm] | several | - | - | -
Novobiocin transport via diffusion (extracellular to periplasm) | Novobiocin [extracellular space] <=> Novobiocin [periplasm] | several | - | none (spontaneous) | -
Novobiocin transport via TolC system | H+ [periplasm] + Novobiocin [periplasm] => H+ [cytosol] + Novobiocin [extracellular space] | several | - | k141_87_3 | -

Subsystem: Transport, Outer Membrane